Path2Models BMID000000142337: Inositol phosphate metabolism
Organism: Pectobacterium carotovorum subsp. carotovorum PCC21
13 reactions and 10 genes.
The model assigns no subsystems; reactions are grouped by the KEGG pathway of their KEGG reaction, so a group may be only a fragment of its pathway. Arrows are two-way because the pipeline did not curate directions.

- glycerone phosphate <=> D-glyceraldehyde 3-phosphate in the intracellular. D-glyceraldehyde-3-phosphate aldose-ketose-isomerase (EC 5.3.1.1), encoded by PCC21_007720 or PCC21_040560. KEGG R01015.
- H2O + 1D-myo-inositol 3-phosphate(2-) <=> myo-inositol + phosphate in the intracellular. 1D-myo-Inositol 3-phosphate phosphohydrolase (EC 3.1.3.25), encoded by PCC21_030710. KEGG R01187.
- H(+) + NADH(2-) + 2,4,6/3,5-pentahydroxycyclohexanone <=> myo-inositol + NAD(+) in the intracellular. myo-Inositol:NAD+ 2-oxidoreductase (EC 1.1.1.18), encoded by PCC21_013690. KEGG R01183.
- H2O + 1D-myo-inositol 4-phosphate(2-) <=> myo-inositol + phosphate in the intracellular. 1D-myo-Inositol 4-phosphate phosphohydrolase (EC 3.1.3.25), encoded by PCC21_030710. KEGG R01186.
- H2O + 1D-myo-inositol 1-phosphate(2-) <=> myo-inositol + phosphate in the intracellular. 1D-myo-Inositol 1-phosphate phosphohydrolase (EC 3.1.3.25), encoded by PCC21_030710. KEGG R01185.
- CoA + 3-oxopropanoate + NAD(+) <=> NADH(2-) + CO(2) + acetyl-CoA(4-) in the intracellular. 3-Oxopropanoate:NAD+ oxidoreductase (decarboxylating, CoA-acetylating) (EC 1.2.1.-, 1.2.1.18, 1.2.1.27), encoded by PCC21_013630. KEGG R00705.
- CO(2) + acetyl-CoA(4-) + NADPH <=> CoA + 3-oxopropanoate + NADP(+) in the intracellular. 3-Oxopropanoate:NADP+ oxidoreductase (decarboxylating, CoA-acetylating) (EC 1.2.1.-, 1.2.1.18), encoded by PCC21_013630. KEGG R00706.
- H(+) + NADH(2-) + 2D-2,3,5/4,6-pentahydroxycyclohexanone <=> 1D-chiro-inositol + NAD(+) in the intracellular. D-chiro-inositol:NAD+ oxidoreductase (EC 1.1.1.18, 1.1.1.n6), encoded by PCC21_013690. KEGG R09951.
- H2O + 1D-myo-inositol hexakisphosphate <=> 1D-myo-inositol 1,2,3,5,6-pentakisphosphate(10-) + phosphate in the intracellular. myo-inositol-hexakisphosphate 4-phosphohydrolase (EC 3.1.3.26, 3.1.3.62), encoded by PCC21_039770. KEGG R03372.
- H(+) + 3D-3,5/4-trihydroxycyclohexane-1,2-dione + H2O <=> 2,4,6/3,5-pentahydroxycyclohexanone in the intracellular. 2,4,6/3,5-Pentahydroxycyclohexanone hydro-lyase (EC 4.2.1.44), encoded by PCC21_013750. KEGG R02782.
- H(+) + 3D-3,5/4-trihydroxycyclohexane-1,2-dione + H2O <=> H(+) + 5-deoxy-D-glucuronate in the intracellular. 3D-(3,5/4)-Trihydroxycyclohexane-1,2-dione acylhydrolase (decyclizing) (EC 3.7.1.-, 3.7.1.n2), encoded by PCC21_013640. KEGG R08603.
- 5-dehydro-2-deoxy-D-gluconate <=> 5-deoxy-D-glucuronate in the intracellular. 5-Deoxy-glucuranate isomerase (EC 5.3.1.-, 5.3.1.n1), encoded by PCC21_013760. KEGG R08503.
- H(+) + 6-phosphonato-5-dehydro-2-deoxy-D-gluconate(3-) + ADP <=> 5-dehydro-2-deoxy-D-gluconate + ATP in the intracellular. ATP:5-dehydro-2-deoxy-D-gluconate 6-phosphotransferase (EC 2.7.1.92), encoded by PCC21_013740. KEGG R05661.